One subsystem of blankName (saracardoso/Metabolic_Models), a genome-scale metabolic model of Homo sapiens: 28 reactions and 10 genes.

- H+ + NADPH + O2 + vitamin D3 → calcidiol + H2O + NADP+ in the mitochondria. MAR02117 (EC 1.14.13.-), encoded by CYP2E1 or CYP27A1. PMID 7937829. Closed in the default model.
- 23s,25-dihydroxyvitamin D3 + H2O + NADP+ ⇌ calcidiol + H+ + NADPH + O2 in the mitochondria. MAR02130 (EC 1.14.13.-), encoded by COQ6 or CYP2E1 or CYP4V2. PMID 11012668.
- calcidiol + H+ + NADPH + O2 → (24R)-24,25-dihydroxycalciol + H2O + NADP+ in the mitochondria. MAR02138 (EC 1.14.13.126), encoded by CYP24A1. PMID 12466393, 12485911. Closed in the default model.
- (24R)-24,25-dihydroxycalciol + H+ + NADH + O2 → calcitetrol + H2O + NAD+ in the mitochondria. MAR02140 (EC 1.14.13.126), encoded by CYP24A1. Closed in the default model.
- calcitetrol + H+ + NADPH + O2 → 24-oxo-1alpha,25-dihydroxyvitamin D3 + 2 H2O + NADP+ in the mitochondria. MAR02143 (EC 1.14.13.-), encoded by COQ6 or CYP2E1 or CYP4V2.
- 24-oxo-1alpha,25-dihydroxyvitamin D3 + H+ + NADPH + O2 → 24-oxo-1alpha,23,25-trihydroxyvitamin D3 + H2O + NADP+ in the mitochondria. MAR02145 (EC 1.14.13.-), encoded by COQ6 or CYP2E1 or CYP4V2. PMID 11012668.
- (24R)-24,25-dihydroxycalciol + H+ + NADPH + O2 → calcitetrol + H2O + NADP+ in the mitochondria. MAR08006, no gene assigned. Closed in the default model.
- (24R)-24,25-dihydroxycalciol + H+ + NADH + O2 → 23S,25,26-trihydroxyvitamin D3 + H2O + NAD+ in the mitochondria. RE1309M (EC 3.4.24.16), encoded by CYP24A1. PMID 11012668. Closed in the default model.
- 23S,25,26-trihydroxyvitamin D3 + O2 → 25-hydroxyvitamin D3-26,23-lactol + H2O2 in the mitochondria. MAR02134 (EC 1.14.13.-), encoded by COQ6 or CYP2E1 or CYP4V2. PMID 11012668.
- 25-hydroxyvitamin D3-26,23-lactol + O2 → 25-hydroxyvitamin D3-26,23-lactone + H2O2 in the mitochondria. MAR02136 (EC 1.14.13.-), encoded by COQ6 or CYP2E1 or CYP4V2. PMID 11012668.
- calcidiol + H+ + NADPH + O2 → calcitriol + H2O + NADP+ in the mitochondria. MAR08008, encoded by LRP2 and CUBN and CYP27B1 and GC. Closed in the default model.
- 23s,25-dihydroxyvitamin D3 + H+ + NADH + O2 → 23S,25,26-trihydroxyvitamin D3 + H2O + NAD+ in the mitochondria. MAR02132 (EC 1.14.13.-), encoded by COQ6 or CYP2E1 or CYP4V2. PMID 11012668.
- H+ + NADPH + O2 + vitamin D2 → 25-hydroxyvitamin D2 + H2O + NADP+ in the mitochondria. MAR07996 (EC 1.14.13.15), encoded by CYP27A1.
- 25-hydroxyvitamin D2 + H+ + NADPH + O2 → 24R,25-dihyoxyvitamin D2 + H2O + NADP+ in the mitochondria. MAR07999 (EC 1.14.13.126), encoded by CYP24A1. Closed in the default model.
- 25-hydroxyvitamin D2 + H+ + NADPH + O2 → 1-alpha,25-dihydroxyvitamin D2 + H2O + NADP+ in the mitochondria. MAR08004, encoded by LRP2 and CUBN and CYP27B1 and GC. Closed in the default model.
- previtamin D3 → provitamin D3 in the cytosol. MAR08011, no gene assigned. Closed in the default model.
- provitamin D3 → vitamin D3 in the cytosol. MAR02114, no gene assigned.
- H+ + NADPH + O2 + vitamin D3 → calcidiol + H2O + NADP+ in the cytosol. MAR02115 (EC 1.14.13.159), encoded by CYP2R1. PMID 15465040, 7937829.
- calcidiol + H+ + NADPH + O2 → calcitriol + H2O + NADP+ in the cytosol. MAR02118 (EC 1.14.13.13), encoded by LRP2 and CUBN and CYP27B1 and GC. PMID 11856765, 12855575. Closed in the default model.
- calcidiol + H+ + NADPH + O2 → 23s,25-dihydroxyvitamin D3 + H2O + NADP+ in the cytosol. MAR02129 (EC 1.14.13.-), encoded by COQ6 or CYP2E1 or CYP4V2. PMID 11012668.
- 23s,25-dihydroxyvitamin D3 + H+ + NADH + O2 → 23S,25,26-trihydroxyvitamin D3 + H2O + NAD+ in the cytosol. MAR02131 (EC 1.14.13.-), encoded by COQ6 or CYP2E1 or CYP4V2. PMID 11012668.
- 23S,25,26-trihydroxyvitamin D3 + O2 → 25-hydroxyvitamin D3-26,23-lactol + H2O2 in the cytosol. MAR02133 (EC 1.14.13.-), encoded by COQ6 or CYP2E1 or CYP4V2. PMID 11012668.
- 25-hydroxyvitamin D3-26,23-lactol + O2 → 25-hydroxyvitamin D3-26,23-lactone + H2O2 in the cytosol. MAR02135 (EC 1.14.13.-), encoded by COQ6 or CYP2E1 or CYP4V2. PMID 11012668.
- calcidiol + H+ + NADPH + O2 → (24R)-24,25-dihydroxycalciol + H2O + NADP+ in the cytosol. MAR02137 (EC 1.14.13.126), encoded by CYP24A1. PMID 12466393, 12485911.
- (24R)-24,25-dihydroxycalciol + H+ + NADH + O2 → calcitetrol + H2O + NAD+ in the cytosol. MAR02139 (EC 1.14.13.126), encoded by CYP24A1.
- calcitetrol + H+ + NADPH + O2 → 24-oxo-1alpha,25-dihydroxyvitamin D3 + 2 H2O + NADP+ in the cytosol. MAR02142 (EC 1.14.13.-), encoded by COQ6 or CYP2E1 or CYP4V2.
- 24-oxo-1alpha,25-dihydroxyvitamin D3 + H+ + NADPH + O2 → 24-oxo-1alpha,23,25-trihydroxyvitamin D3 + H2O + NADP+ in the cytosol. MAR02144 (EC 1.14.13.-), encoded by COQ6 or CYP2E1 or CYP4V2. PMID 11012668.
- previtamin D3 → vitamin D3 in the cytosol. MAR08014, no gene assigned. Closed in the default model.

Subsystem: Vitamin D metabolism